Path2Models BMID000000142521: Xylene degradation
Organism: Corynebacterium glutamicum (strain ATCC 13032 / DSM 20300 / JCM 1318 / LMG 3730 / NCIMB 10025)
12 reactions and 5 genes.
The model assigns no subsystems; reactions are grouped by the KEGG pathway of their KEGG reaction, so a group may be only a fragment of its pathway. Arrows are two-way because the pipeline did not curate directions.

reaction | equation | compartment | EC | gene rule | PMID
R05291 | H(+) + p-toluate + dioxygen + NADPH <-> cis-1,2-dihydroxy-4-methylcyclohexa-3,5-diene-1-carboxylate + NADP(+) | intracellular | 1.14.12.- | cg2637 or cg2638 or cg2639 | -
R05290 | H(+) + NADH(2-) + p-toluate + dioxygen <-> cis-1,2-dihydroxy-4-methylcyclohexa-3,5-diene-1-carboxylate + NAD(+) | intracellular | 1.14.12.-, 1.14.12.10 | cg2637 or cg2638 or cg2639 | -
cis-1,2-Dihydroxy-4-methylcyclohexa-3,5-diene-1-carboxylate:NAD+ oxidoreductase (decarboxylating) | H(+) + NADH(2-) + CO(2) + 4-methylcatechol <-> H(+) + cis-1,2-dihydroxy-4-methylcyclohexa-3,5-diene-1-carboxylate + NAD(+) | intracellular | 1.3.1.67 | cg2640 | -
cis-1,2-Dihydroxy-4-methylcyclohexa-3,5-diene-1-carboxylate:NADP+ oxidoreductase (decarboxylating) | CO(2) + NADPH + 4-methylcatechol <-> cis-1,2-dihydroxy-4-methylcyclohexa-3,5-diene-1-carboxylate + NADP(+) | intracellular | 1.3.1.67 | cg2640 | -
R05428 | H(+) + NADH(2-) + dioxygen + o-toluate <-> 1,6-dihydroxy-2-methylcyclohexa-2,4-diene-1-carboxylate + NAD(+) | intracellular | 1.14.12.- | cg2637 or cg2638 or cg2639 | -
1,2-Dihydroxy-6-methylcyclohexa-3,5-dienecarboxylate:NAD+ oxidoreductase (decarboxylating) | 1,6-dihydroxy-2-methylcyclohexa-2,4-diene-1-carboxylate + NAD(+) <-> NADH(2-) + 3-methylcatechol + CO(2) | intracellular | 1.3.1.68 | cg2640 | -
1,6-dihydroxy-5-methylcyclohexa-2,4-dienecarboxylate:NAD+ oxidoreductase (decarboxylating) | H(+) + NAD(+) + 1,2-Dihydroxy-3-methylcyclohexa-3,5-dienecarboxylate <-> H(+) + NADH(2-) + 3-methylcatechol + CO(2) | intracellular | 1.3.1.- | cg2640 | -
R05665 | H(+) + NADH(2-) + dioxygen + m-toluate <-> NAD(+) + 1,2-Dihydroxy-3-methylcyclohexa-3,5-dienecarboxylate | intracellular | 1.14.12.-, 1.14.12.10 | cg2637 or cg2638 or cg2639 | -
acetaldehyde:NAD+ oxidoreductase (CoA-acetylating) | H(+) + NADH(2-) + acetyl-CoA(4-) <-> CoA + acetaldehyde + NAD(+) | intracellular | 1.2.1.10 | - | -
R05297 | 2-Hydroxy-cis-hex-2,4-dienoate + H2O <-> 4-hydroxy-2-oxohexanoate | intracellular | 4.2.1.132, 4.2.1.80 | - | -
R05298 | pyruvate + propanal <-> 4-hydroxy-2-oxohexanoate | intracellular | 4.1.3.-, 4.1.3.39 | - | -
R02601 | H2O + 2-Hydroxy-2,4-pentadienoate <-> 4-hydroxy-2-oxopentanoate | intracellular | 4.2.1.-, 4.2.1.80 | MetaCyc_GJDM_1274_MONOMER | -

Genes: cg2637, cg2638, cg2639, cg2640, MetaCyc_GJDM_1274_MONOMER